One subsystem of RU47_model (JuanJ092/RU47-modelos), a genome-scale metabolic model of an organism or community that the file does not name: 22 reactions and 34 genes.
The model file names no subsystems; reactions are grouped by the subsystem or pathway that their identifiers have in BiGG, VMH, KEGG or MetaCyc, so a group may be only a fragment of its pathway.

- Betaine aldehyde + H2O + NADP+ => Glycine betaine + 2 H+ + NADPH in the cytosol. Betaine-aldehyde dehydrogenase (EC 1.2.1.8), encoded by WP_057712979.1 or WP_090454923.1.
- Glycine betaine + H2O + O2 => N,N-Dimethylglycine + Formaldehyde + Hydrogen peroxide in the cytosol. Glycine betaine demethylase, encoded by WP_057712990.1 and WP_090451841.1.
- N,N-Dimethylglycine + H2O + NAD+ <=> Formaldehyde + H+ + NADH + Sarcosine in the cytosol. Dimethylglycine dehydrogenase, encoded by WP_090451831.1 and WP_090451833.1.
- O2 + Sarcosine + 5,6,7,8-Tetrahydrofolate => Glycine + Hydrogen peroxide + 5,10-Methylenetetrahydrofolate in the cytosol. Sarcosine oxidase  tetrahydrofolate dependent, encoded by WP_007947735.1 and WP_007980417.1 and WP_043302458.1 and WP_090451827.1.
- Choline sulfate + H2O => Choline + H+ + Sulfate in the cytosol. CHOLINE-SULFATASE-RXN (EC 3.1.6.6), encoded by WP_057712635.1.
- Creatine cytosol + H2O => Sarcosine + Urea in the cytosol. Creatinase, no gene assigned.
- L-Carnitine + NAD+ => 3 dehydrocarnitine + H+ + NADH in the cytosol. Carnitine 3 dehydrogenase, encoded by WP_090451847.1.
- 3 dehydrocarnitine + Succinyl-CoA => 3 dehydrocarnitine coenzyme A + Succinate in the cytosol. 3 oxoacid CoA transferase  Succinyl CoA dehydrocarnitine, encoded by WP_008021761.1 and WP_034150336.1.
- CoA + 3 dehydrocarnitine coenzyme A <=> Acetyl-CoA + Glycine betaine coenzyme A in the cytosol. Glycine betaine CoA C acetyltransferase, encoded by WP_057712986.1 or WP_090456334.1 or WP_090456770.1.
- Glycine betaine coenzyme A + H2O => CoA + Glycine betaine + H+ in the cytosol. Glycine betaine CoA thioesterase, encoded by WP_090451849.1.
- Putrescine + Pyruvate => 4-Aminobutanal + L-Alanine in the cytosol. Putrescine Transaminase  pyruvate, encoded by WP_090452032.1.
- Gamma glutamyl gamma delta Aminovalerate acid + H2O => 5-Aminopentanoate + L-Glutamate in the cytosol. Gamma glutamyl delta amino valeric acid hydrolase, encoded by WP_057715731.1 or WP_090456170.1.
- 1,5-Diaminopentane + ATP + L-Glutamate => ADP + Gamma glutamyl cadaverine synthase + H+ + Phosphate in the cytosol. Gamma glutamyl cadaverine synthase, encoded by WP_053163627.1 or WP_057716009.1 or WP_090452034.1 or WP_090454751.1 or WP_090455086.1 or WP_090456168.1 or WP_167362901.1.
- Gamma glutamyl cadaverine synthase + H2O + O2 => Gamma glutamyl delta Aminopentanal + Hydrogen peroxide + Ammonium in the cytosol. Gamma glutamyl cadaverine oxidase, encoded by WP_090452152.1 or WP_090454245.1 or WP_090454749.1 or WP_090455085.1 or WP_090456142.1.
- Gamma glutamyl delta Aminopentanal + H2O + NAD+ <=> Gamma glutamyl gamma delta Aminovalerate acid + 2 H+ + NADH in the cytosol. Gamma glutamyl delta aminovalerate dehydrogenase, encoded by WP_057712751.1.
- 1 3 Diaminopropane + ATP + L-Glutamate => ADP + Gamma glutamyl diaminopropane + H+ + Phosphate in the cytosol. Gamma glutamyl diaminopropane synthase, encoded by WP_053163627.1 or WP_057716009.1 or WP_090452034.1 or WP_090454751.1 or WP_090455086.1 or WP_090456168.1 or WP_167362901.1.
- Gamma glutamyl diaminopropane + H2O + O2 => Gamma glutamyl beta Aminopropion aldehyde + Hydrogen peroxide + Ammonium in the cytosol. Gamma glutamyl diaminopropane oxidase, encoded by WP_090456142.1.
- Gamma glutamyl beta Aminopropion aldehyde + H2O + NAD+ <=> Gamma glutamyl gamma beta Aminopropionate + 2 H+ + NADH in the cytosol. Gamma glutamyl beta aminopropionate dehydrogenase, encoded by WP_057712751.1.
- Gamma glutamyl gamma beta Aminopropionate + H2O => Beta-Alanine + L-Glutamate in the cytosol. Gamma glutamyl beta aminopropionic acid hydrolase, encoded by WP_057715731.1 or WP_090456170.1.
- ATP + L-Glutamate + Spermidine => ADP + Gamma glutamyl spermidine + H+ + Phosphate in the cytosol. Gamma glutamyl spermidine synthase, encoded by WP_090455086.1.
- Gamma glutamyl spermidine + H2O + O2 => 1 3 Diaminopropane + Gamma-glutamyl-gamma-butyraldehyde + Hydrogen peroxide in the cytosol. Gamma glutamyl spermidine oxidase, encoded by WP_090452152.1 or WP_090454245.1 or WP_090454749.1 or WP_090455085.1 or WP_090456142.1.
- Gamma-glutamyl-gamma-butyraldehyde + H2O + NAD+ <=> Gamma-glutamyl-gamma aminobutyric acid + 2 H+ + NADH in the cytosol. Gamma glutamyl gamma aminobutyric acid dehydrogenase, encoded by WP_057712751.1.

Genes: WP_057712979.1, WP_090454923.1, WP_057712635.1, WP_090451847.1, WP_090451831.1, WP_090451833.1, WP_057712990.1, WP_090451841.1, WP_057715731.1, WP_090456170.1, WP_057712751.1, WP_090452152.1, WP_090454245.1, WP_090454749.1, WP_090455085.1, WP_090456142.1, WP_053163627.1, WP_057716009.1, WP_090452034.1, WP_090454751.1, WP_090455086.1, WP_090456168.1, WP_167362901.1, WP_057712986.1, WP_090456334.1, WP_090456770.1, WP_090451849.1, WP_008021761.1, WP_034150336.1, WP_090452032.1, WP_007947735.1, WP_007980417.1, WP_043302458.1, WP_090451827.1

Subsystem: Alternate Carbon and Nitrogen source, Amines and Polyamines Metabolism